One subsystem of AGORA2 Enterococcus faecalis T2, a genome-scale metabolic model of Enterococcus faecalis T2, version 2.01: 8 reactions and 9 genes.

reaction | equation | compartment | EC | gene rule | PMID
Argininosuccinate Lyase | N(omega)-(L-Arginino)succinate ⇌ L-arginine + Fumarate | cytosol | 4.3.2.1 | 565637.4.2859_25.peg | -
N-Acetyl-L-Aspartate Amidohydrolase | N-acetyl-L-aspartate(2-) + H2O → Acetate + L-aspartate | cytosol | 3.5.1.15 | EFBG_RS12430 | -
L-aspartate 4-carboxy-lyase (L-alanine-forming) | L-aspartate + H+ ⇌ L-alanine + CO2 | cytosol | 4.1.1.12 | 565637.4.631.peg | -
Alanine glyoxylate aminotransferase (irreversible) | L-alanine + glyoxylate → Glycine + Pyruvate | cytosol | 2.6.1.44 | EFBG_RS13295 and EFBG_RS13295 | -
Alanine Racemase | L-alanine ⇌ D-alanine | cytosol | 5.1.1.1 | 565637.4.450.peg | -
D-alanine--D-alanine ligase (EC 6.3.2.4) | 2 D-alanine + ATP → ADP + D-Alanyl-D-alanine + H+ + phosphate | cytosol | 6.3.2.4 | - | -
Aspartate Transaminase | 2-Oxoglutarate + L-aspartate ⇌ L-glutamate + Oxaloacetate | cytosol | 2.6.1.1 | 565637.4.1364.peg or 565637.4.2849.peg or 565637.4.489.peg | -
L-Asparagine Amidohydrolase / Cyanoamino Acid Metabolism / Nitrogen Metabolism Ec:3.5.1.1 Ec:3.5.1.38 | L-asparagine + H2O → L-aspartate + Ammonium | cytosol | 3.5.1.38 | 565637.4.2436_15.peg | -

Subsystem: Alanine and aspartate metabolism